# Glyoxylate and dicarboxylate metabolism - Erythrobacter litoralis HTCC2594
KEGG pathway eli00630
Organism: Erythrobacter litoralis HTCC2594 (Prokaryotes > Bacteria > Alphaproteobacteria > Erythrobacter)
The steps and any description are KEGG's general ones. This genome's genes are matched to them by orthology.
Class: Metabolism > Carbohydrate metabolism

[Glyoxylate cycle (module M00012, complete in this genome)]
1. Acetyl-CoA + Oxaloacetate <=> Citrate. Citrate + CoA <=> Acetyl-CoA + H2O + Oxaloacetate (R00351, EC 2.3.3.1). Catalysed by citrate synthase: ELI_06545.
2. Citrate <=> cis-Aconitate. Citrate <=> cis-Aconitate + H2O (R01325, EC 4.2.1.3). Catalysed by aconitate hydratase: ELI_10400.
3. cis-Aconitate <=> Isocitrate. Isocitrate <=> cis-Aconitate + H2O (R01900, EC 4.2.1.3). Catalysed by aconitate hydratase: ELI_10400.
4. Isocitrate => Glyoxylate. Isocitrate <=> Succinate + Glyoxylate (R00479, EC 4.1.3.1). Catalysed by isocitrate/methylisocitrate lyase: ELI_05300.
5. Acetyl-CoA + Glyoxylate <=> (S)-Malate. (S)-Malate + CoA <=> Acetyl-CoA + H2O + Glyoxylate (R00472, EC 2.3.3.9). Catalysed by malate synthase: ELI_08910.
6. (S)-Malate <=> Oxaloacetate. (S)-Malate + NAD+ <=> Oxaloacetate + NADH + H+ (R00342, EC 1.1.1.37). Catalysed by malate dehydrogenase: ELI_07980.

[Propanoyl-CoA metabolism, propanoyl-CoA => succinyl-CoA (module M00741, complete in this genome)]
1. Propanoyl-CoA => (S)-Methylmalonyl-CoA. ATP + Propanoyl-CoA + HCO3- <=> ADP + Orthophosphate + (S)-Methylmalonyl-CoA (R01859, EC 6.4.1.3). Catalysed by propionyl-CoA carboxylase alpha subunit: ELI_04935; propionyl-CoA carboxylase beta subunit: ELI_04890.
2. (S)-Methylmalonyl-CoA => (R)-Methylmalonyl-CoA. (R)-Methylmalonyl-CoA <=> (S)-Methylmalonyl-CoA (R02765, EC 5.1.99.1). Catalysed by methylmalonyl-CoA/ethylmalonyl-CoA epimerase: ELI_04895.
3. (R)-Methylmalonyl-CoA <=> Succinyl-CoA (R00833, EC 5.4.99.2). Catalysed by methylmalonyl-CoA mutase: ELI_04910.

[Ethylmalonyl pathway (module M00373, partly present)]
1. Acetyl-CoA => Acetoacetyl-CoA. 2 Acetyl-CoA <=> CoA + Acetoacetyl-CoA (R00238, EC 2.3.1.16, 2.3.1.9). Catalysed by acetyl-CoA C-acetyltransferase: ELI_00285, ELI_00045, ELI_06705, ELI_12035, ELI_01475, ELI_12090.
2. Acetoacetyl-CoA => (R)-3-Hydroxybutanoyl-CoA. (R)-3-Hydroxybutanoyl-CoA + NADP+ <=> Acetoacetyl-CoA + NADPH + H+ (R01977, EC 1.1.1.36). Catalysed by acetoacetyl-CoA reductase: ELI_12280.
3. (R)-3-Hydroxybutanoyl-CoA => Crotonoyl-CoA. Reaction R03027. No gene is listed for this step.
4. Crotonoyl-CoA => (2S)-Ethylmalonyl-CoA. Reaction R09291. No gene is listed for this step.
5. (2S)-Ethylmalonyl-CoA <=> (2R)-Ethylmalonyl-CoA (R09979, EC 5.1.99.1). Catalysed by methylmalonyl-CoA/ethylmalonyl-CoA epimerase: ELI_04895.
6. (2R)-Ethylmalonyl-CoA => (2S)-Methylsuccinyl-CoA. Reaction R09292. No gene is listed for this step.
7. (2S)-Methylsuccinyl-CoA => 2-Methylfumaryl-CoA. (2S)-Methylsuccinyl-CoA + Electron-transferring flavoprotein <=> 2-Methylfumaryl-CoA + Reduced electron-transferring flavoprotein (R09293, EC 1.3.8.12). Catalysed by (2S)-methylsuccinyl-CoA dehydrogenase: ELI_00035.
8. 2-Methylfumaryl-CoA => L-erythro-3-Methylmalyl-CoA. Reaction R05076. No gene is listed for this step.
9. L-erythro-3-Methylmalyl-CoA => Propanoyl-CoA + Glyoxylate. Reaction R00934. No gene is listed for this step.
10. Glyoxylate <=> L-Malyl-CoA. Reaction R00473. No gene is listed for this step.
11. L-Malyl-CoA => (S)-Malate. Reaction R10612. No gene is listed for this step.
12. From the product of step 9: Propanoyl-CoA => (S)-Methylmalonyl-CoA. Reaction R01859 (ELI_04935, ELI_04890), as in step 1 of module M00741.
13. (S)-Methylmalonyl-CoA => (R)-Methylmalonyl-CoA. Reaction R02765 (ELI_04895), as in step 2 of module M00741.
14. (R)-Methylmalonyl-CoA => Succinyl-CoA. Reaction R00833 (ELI_04910), as in step 3 of module M00741.

[Further reactions]
  2-Phosphoglycolate => Glycolate. 2-Phosphoglycolate + H2O <=> Glycolate + Orthophosphate (R01334, EC 3.1.3.18). Catalysed by phosphoglycolate phosphatase: ELI_08820, ELI_01340.
  Glycine => L-Serine. 5,10-Methylenetetrahydrofolate + Glycine + H2O <=> Tetrahydrofolate + L-Serine (R00945, EC 2.1.2.1). Catalysed by glycine hydroxymethyltransferase: ELI_05650.
  Hydroxypyruvate => D-Glycerate. D-Glycerate + NAD+ <=> Hydroxypyruvate + NADH + H+ (R01388, EC 1.1.1.26). Catalysed by glyoxylate reductase: ELI_06720.
  Glycine => Ammonia. Glycine + Tetrahydrofolate + NAD+ <=> 5,10-Methylenetetrahydrofolate + Ammonia + CO2 + NADH + H+ (R01221, EC 1.4.1.27). Catalysed by glycine cleavage system P protein (glycine dehydrogenase) subunit 1: ELI_10065; glycine cleavage system P protein (glycine dehydrogenase) subunit 2: ELI_10060; dihydrolipoyl dehydrogenase: ELI_06145, ELI_08010; glycine cleavage system T protein (aminomethyltransferase): ELI_10075; glycine cleavage system H protein: ELI_10070.
  Glycolate <=> Glyoxylate. Glycolate + NAD+ <=> Glyoxylate + NADH + H+ (R00717, EC 1.1.1.26). Catalysed by glyoxylate reductase: ELI_06720.
  L-Glutamate => L-Glutamine. ATP + L-Glutamate + Ammonia <=> ADP + Orthophosphate + L-Glutamine (R00253, EC 6.3.1.2). Catalysed by glutamine synthetase: ELI_01660.
  Acetate => Acetyl-CoA. ATP + Acetate + CoA <=> AMP + Diphosphate + Acetyl-CoA (R00235, EC 6.2.1.1). Catalysed by acetyl-CoA synthetase: ELI_04660.
  4-Hydroxy-2-oxoglutarate <=> Pyruvate + Glyoxylate (R00470, EC 4.1.3.42). Catalysed by 2-dehydro-3-deoxyphosphogluconate aldolase / (4S)-4-hydroxy-2-oxoglutarate aldolase: ELI_00530.
  N-Formylderivatives => Formate. 10-Formyltetrahydrofolate + H2O <=> Formate + Tetrahydrofolate (R00944, EC 3.5.1.10). Catalysed by formyltetrahydrofolate deformylase: ELI_14550.
  N-Formylderivatives => Formate. L-Formylkynurenine + H2O <=> Formate + L-Kynurenine (R01959, EC 3.5.1.9). Catalysed by arylformamidase: ELI_14145.

[Compounds on the reference map, across all species]
Oxygen; CO2; Ammonia; Pyruvate; Acetyl-CoA; L-Glutamate; 2-Oxoglutarate; Hydrogen peroxide; Acetate; Oxaloacetate; Glycine; Succinate; Glyoxylate; Formate; L-Glutamine; L-Serine; Succinyl-CoA; Propanoyl-CoA; Glycerone phosphate; Butanoyl-CoA; (S)-Malate; Citrate; Glycolate; Hydroxypyruvate; 3-Phospho-D-glycerate; Oxalate; D-Glycerate; Glycolaldehyde; Isocitrate; Oxalyl-CoA; Acetoacetyl-CoA; cis-Aconitate; meso-Tartaric acid; 2-Phospho-D-glycerate; (S)-Methylmalonyl-CoA; Formyl-CoA; Crotonoyl-CoA; Pentanoyl-CoA; (R,R)-Tartaric acid; Dihydroxyfumarate; 2-Phosphoglycolate; 4-Hydroxy-2-oxoglutarate; 2-Hydroxy-3-oxopropanoate; D-Ribulose 1,5-bisphosphate; (R)-Methylmalonyl-CoA; Ethylene glycol; Mesaconate; 3-Ethylmalate; 3-Oxalomalate; 3-Propylmalate; Formyl phosphate; 2-Hydroxy-3-oxoadipate; 2-Hydroxy-3-oxosuccinate; trans-2,3-Epoxysuccinate; (R)-3-Hydroxybutanoyl-CoA; L-threo-3-Methylaspartate; L-Malyl-CoA; L-erythro-3-Methylmalyl-CoA; 2-Methylfumaryl-CoA; N-Formylderivatives; (2S)-Ethylmalonyl-CoA; (2S)-Methylsuccinyl-CoA; (2R)-Ethylmalonyl-CoA; D-Ribulose 1-phosphate

[Modules complete in this genome]
  Glyoxylate cycle (M00012)
  Propanoyl-CoA metabolism, propanoyl-CoA => succinyl-CoA (M00741)
  Glycine cleavage system (M00621)

[Related pathways]
  Glycolysis / Gluconeogenesis; Citrate cycle (TCA cycle); Pentose phosphate pathway; Ascorbate and aldarate metabolism; Fatty acid degradation; Purine metabolism; Alanine, aspartate and glutamate metabolism; Glycine, serine and threonine metabolism; Pyruvate metabolism; Carbon fixation in photosynthetic organisms; Vitamin B6 metabolism; Nitrogen metabolism
